Path2Models BMID000000140967: Propanoate metabolism
Organism: Thermaerobacter marianensis (strain ATCC 700841 / DSM 12885 / JCM 10246 / 7p75a)
14 reactions and 19 genes.
The model assigns no subsystems; reactions are grouped by the KEGG pathway of their KEGG reaction, so a group may be only a fragment of its pathway. Arrows are two-way because the pipeline did not curate directions.

1. Acetyl-CoA:acetyl-CoA C-acetyltransferase, EC 2.3.1.16, 2.3.1.9
   CoA + acetoacetyl-CoA(4-) <-> 2 acetyl-CoA(4-)  (intracellular)
   Genes: Tmar_0274

2. Acetyl-CoA:carbon-dioxide ligase (ADP-forming), EC 6.4.1.2
   H(+) + malonyl-CoA(5-) + ADP + phosphate <-> acetyl-CoA(4-) + ATP + bicarbonate  (intracellular)
   Genes: Tmar_1391 or Tmar_2260

3. 3-Hydroxypropionyl-CoA hydro-lyase, EC 4.2.1.116, 4.2.1.17
   H2O + acryloyl-CoA(4-) <-> 3-hydroxypropanoyl-CoA(4-)  (intracellular)
   Genes: Tmar_1085 or Tmar_1408

4. beta-alanine:2-oxoglutarate aminotransferase, EC 2.6.1.19, 2.6.1.55
   3-oxopropanoate + L-glutamate <-> beta-alanine zwitterion + 2-oxoglutarate  (intracellular)
   Genes: Tmar_2332 or MetaCyc_GHKT_2391_MONOMER

5. L-Alanine:3-oxopropanoate aminotransferase, EC 2.6.1.18
   3-oxopropanoate + L-alanine zwitterion <-> beta-alanine zwitterion + pyruvate  (intracellular)
   Genes: Tmar_2332

6. (2S,3R)-3-hydroxybutane-1,2,3-tricarboxylate pyruvate-lyase (succinate-forming), EC 4.1.3.30
   pyruvate + succinate(2-) <-> (2S,3R)-3-hydroxybutane-1,2,3-tricarboxylate  (intracellular)
   Genes: MetaCyc_GHKT_2037_MONOMER

7. (2S,3R)-3-Hydroxybutane-1,2,3-tricarboxylate hydro-lyase, EC 4.2.1.99
   (2S,3R)-3-hydroxybutane-1,2,3-tricarboxylate <-> (Z)-but-2-ene-1,2,3-tricarboxylate + H2O  (intracellular)

8. 2-Hydroxybutane-1,2,3-tricarboxylate hydro-lyase, EC 4.2.1.79
   (2R,3S)-2-methylcitrate <-> (Z)-but-2-ene-1,2,3-tricarboxylate + H2O  (intracellular)
   Genes: Tmar_1999

9. glycerone-phosphate phosphate-lyase (methylglyoxal-forming), EC 4.2.3.3
   methylglyoxal + phosphate <-> glycerone phosphate  (intracellular)
   Genes: Tmar_1366 or MetaCyc_GHKT_1405_MONOMER

10. Propionyladenylate:CoA propionyltransferase, EC 6.2.1.1, 6.2.1.17
   H(+) + AMP + propionyl-CoA(4-) <-> CoA + propanoyl-AMP(1-)  (intracellular)
   Genes: Tmar_0442 or Tmar_1293 or Tmar_1483 or Tmar_1744

11. ATP:propanoate adenylyltransferase, EC 2.8.3.1, 6.2.1.1, 6.2.1.17
   H(+) + ATP + propionate <-> diphosphate(3-) + propanoyl-AMP(1-)  (intracellular)
   Genes: Tmar_0442 or Tmar_1293 or Tmar_1483 or Tmar_1744

12. Succinate:CoA ligase (ADP-forming), EC 6.2.1.4, 6.2.1.5
   ADP + phosphate + succinyl-CoA(5-) <-> CoA + succinate(2-) + ATP  (intracellular)
   Genes: Tmar_1265 or Tmar_1266

13. Succinate:CoA ligase (GDP-forming), EC 6.2.1.4
   H(+) + CoA + succinate(2-) + GTP <-> GDP(2-) + phosphate + succinyl-CoA(5-)  (intracellular)
   Genes: Tmar_1265 or Tmar_1266

14. (R)-Methylmalonyl-CoA CoA-carbonylmutase, EC 5.4.99.2
   succinyl-CoA(5-) <-> (R)-methylmalonyl-CoA(5-)  (intracellular)
   Genes: Tmar_1257 or Tmar_1258